One subsystem of LPlantarum (Anna-cell/mimeco), a genome-scale metabolic model of an organism or community that the file does not name: 11 reactions and 3 genes.

1. D-Ribulose-5-phosphate 3-epimerase, EC 5.1.3.1
   D-Ribulose5-phosphate <=> D-Xylulose5-phosphate  (cytosol)
   Genes: WP_003640370.1

2. D-Fructose 6-phosphate:D-glyceraldehyde-3-phosphate glycolaldehyde transferase, EC 2.2.1.1
   D-fructose-6-phosphate + Glyceraldehyde3-phosphate <=> D-Xylulose5-phosphate + D-Erythrose4-phosphate  (cytosol)
   Genes: WP_013356049.1 or WP_022638291.1

3. Sedoheptulose-7-phosphate:D-glyceraldehyde-3-phosphate glycolaldehyde transferase, EC 2.2.1.1
   Glyceraldehyde3-phosphate + Sedoheptulose7-phosphate <=> ribose-5-phosphate + D-Xylulose5-phosphate  (cytosol)
   Genes: WP_013356049.1 or WP_022638291.1

4. sedoheptulose-7-phosphate:D-glyceraldehyde-3-phosphate glycolaldehydetransferase, EC 2.2.1.1
   ribose-5-phosphate + Aminofructose 6-phosphate <=> Sedoheptulose7-phosphate + Iminoerythrose 4-phosphate  (cytosol)
   Genes: WP_013356049.1 or WP_022638291.1

5. D-Sedoheptulose-7-phosphate:thiamin diphosphate glycolaldehydetransferase, EC 2.2.1.1
   TPP + Sedoheptulose7-phosphate <=> ribose-5-phosphate + 2-(1,2-Dihydroxyethyl)-TPP  (cytosol)
   Genes: WP_013356049.1 or WP_022638291.1

6. D-xylulose-5-phosphate:thiamin diphosphate glycolaldehydetransferase, EC 2.2.1.1
   TPP + D-Xylulose5-phosphate <=> Glyceraldehyde3-phosphate + 2-(1,2-Dihydroxyethyl)-TPP  (cytosol)
   Genes: WP_013356049.1 or WP_022638291.1

7. Sedoheptulose-7-phosphate:D-glyceraldehyde-3-phosphate glycolaldehyde transferase, EC 2.2.1.1
   Glyceraldehyde3-phosphate + Sedoheptulose7-phosphate <=> D-Xylulose5-phosphate + alpha-D-Ribose 5-phosphate  (cytosol)
   Genes: WP_013356049.1 or WP_022638291.1

8. beta-D-Fructose 6-phosphate:D-glyceraldehyde-3-phosphate glycolaldehyde transferase, EC 2.2.1.1
   Glyceraldehyde3-phosphate + 6-O-phosphonato-beta-D-fructofuranose <=> D-Xylulose5-phosphate + D-Erythrose4-phosphate  (cytosol)
   Genes: WP_013356049.1 or WP_022638291.1

9. sedoheptulose-7-phosphate:D-glyceraldehyde-3-phosphate glycolaldehydetransferase, EC 2.2.1.1
   Aminofructose 6-phosphate + alpha-D-Ribose 5-phosphate <=> Sedoheptulose7-phosphate + Iminoerythrose 4-phosphate  (cytosol)
   Genes: WP_013356049.1 or WP_022638291.1

10. D-Sedoheptulose-7-phosphate:thiamin diphosphate glycolaldehydetransferase, EC 2.2.1.1
   TPP + Sedoheptulose7-phosphate <=> 2-(1,2-Dihydroxyethyl)-TPP + alpha-D-Ribose 5-phosphate  (cytosol)
   Genes: WP_013356049.1 or WP_022638291.1

11. Ribulose Phosphate 3 Epimerase, EC 5.1.3.1
   L-ribulose-5-phosphate <=> L-Xylulose 5-phosphate  (cytosol)
   Genes: WP_003640370.1

Subsystem: pentose phosphate pathway (partial)